Path2Models BMID000000142223: Valine, leucine and isoleucine biosynthesis
Organism: Streptococcus thermophilus MN-ZLW-002
24 reactions and 13 genes.
The model assigns no subsystems; reactions are grouped by the KEGG pathway of their KEGG reaction, so a group may be only a fragment of its pathway. Arrows are two-way because the pipeline did not curate directions.

1. R03898, EC 4.2.1.35
   H2O + citraconate(2-) <=> D-erythro-3-methylmalate(2-)  (intracellular)
   Genes: Y1U_C1103 or Y1U_C1104

2. (2R,3S)-3-methylmalate:NAD+ oxidoreductase, EC 1.1.1.85, 1.1.1.n5
   NADH(2-) + CO(2) + 2-oxobutanoate <=> D-erythro-3-methylmalate(2-) + NAD(+)  (intracellular)
   Genes: Y1U_C1105

3. 3-Isopropylmalate:NAD+ oxidoreductase, EC 1.1.1.85
   H(+) + NADH(2-) + (2S)-2-isopropyl-3-oxosuccinate(2-) <=> NAD(+) + (2R,3S)-3-isopropylmalate(2-)  (intracellular)
   Genes: Y1U_C1105

4. 3-Isopropylmalate hydro-lyase, EC 4.2.1.33
   (2R,3S)-3-isopropylmalate(2-) <=> 2-isopropylmaleate(2-) + H2O  (intracellular)
   Genes: Y1U_C1103 or Y1U_C1104

5. 2-Isopropylmalate hydro-lyase, EC 4.2.1.33
   (2S)-2-isopropylmalate(2-) <=> 2-isopropylmaleate(2-) + H2O  (intracellular)
   Genes: Y1U_C1103 or Y1U_C1104

6. L-leucine:NAD+ oxidoreductase (deaminating), EC 1.4.1.9
   H(+) + NADH(2-) + NH4(+) + 4-methyl-2-oxopentanoate <=> L-leucine zwitterion + H2O + NAD(+)  (intracellular)
   Genes: Y1U_C0567

7. L-Leucine:2-oxoglutarate aminotransferase, EC 2.6.1.42, 2.6.1.6, 2.6.1.67
   4-methyl-2-oxopentanoate + L-glutamate <=> L-leucine zwitterion + 2-oxoglutarate  (intracellular)
   Genes: Y1U_C0567

8. L-Valine:2-oxoglutarate aminotransferase, EC 2.6.1.42, 2.6.1.6
   3-methyl-2-oxobutanoate + L-glutamate <=> L-valine zwitterion + 2-oxoglutarate  (intracellular)
   Genes: Y1U_C0567 or Y1U_C1530

9. L-Isoleucine:2-oxoglutarate aminotransferase, EC 2.6.1.42, 2.6.1.67
   2-oxoglutarate + L-isoleucine zwitterion <=> (S)-3-methyl-2-oxovalerate + L-glutamate  (intracellular)
   Genes: Y1U_C0567

10. (R)-2,3-Dihydroxy-3-methylpentanoate hydro-lyase, EC 4.2.1.9
   H2O + (S)-3-methyl-2-oxovalerate <=> (2R,3R)-2,3-dihydroxy-3-methylpentanoate  (intracellular)
   Genes: Y1U_C1499 or Y1U_C1759

11. (R)-2,3-Dihydroxy-3-methylpentanoate:NADP+ oxidoreductase (isomerizing), EC 1.1.1.86
   H(+) + (R)-3-hydroxy-3-methyl-2-oxopentanoate + NADPH <=> (2R,3R)-2,3-dihydroxy-3-methylpentanoate + NADP(+)  (intracellular)
   Genes: Y1U_C1756

12. (R)-2,3-Dihydroxy-3-methylbutanoate:NADP+ oxidoreductase (isomerizing), EC 1.1.1.86
   H(+) + 3-hydroxy-3-methyl-2-oxobutanoate + NADPH <=> NADP(+) + 2,3-dihydroxy-3-methylbutanoate  (intracellular)
   Genes: Y1U_C1756

13. 2,3-Dihydroxy-3-methylbutanoate hydro-lyase, EC 4.2.1.9
   2,3-dihydroxy-3-methylbutanoate <=> H2O + 3-methyl-2-oxobutanoate  (intracellular)
   Genes: Y1U_C1499 or Y1U_C1759

14. acetyl-CoA:3-methyl-2-oxobutanoate C-acetyltransferase (thioester-hydrolysing, carboxymethyl-forming), EC 2.3.3.13, 4.1.3.12
   H2O + acetyl-CoA(4-) + 3-methyl-2-oxobutanoate <=> H(+) + CoA + (2S)-2-isopropylmalate(2-)  (intracellular)
   Genes: Y1U_C1106

15. L-Valine:pyruvate aminotransferase, EC 2.6.1.66
   3-methyl-2-oxobutanoate + L-alanine zwitterion <=> L-valine zwitterion + pyruvate  (intracellular)
   Genes: Y1U_C1530 or Y1U_C0567

16. pyruvate:2-oxobutanoate acetaldehydetransferase (decarboxylating), EC 2.2.1.6, 4.1.3.18
   H(+) + 2-oxobutanoate + pyruvate <=> (S)-2-hydroxy-2-ethyl-3-oxobutanoate + CO(2)  (intracellular)
   Genes: Y1U_C0958 or Y1U_C1757 or Y1U_C1758

17. (S)-2-Aceto-2-hydroxybutanoate:NADP+ oxidoreductase (isomerizing), EC 1.1.1.86, 5.4.99.3
   (S)-2-hydroxy-2-ethyl-3-oxobutanoate <=> (R)-3-hydroxy-3-methyl-2-oxopentanoate  (intracellular)
   Genes: Y1U_C1756

18. pyruvate:pyruvate acetaldehydetransferase (decarboxylating), EC 2.2.1.6, 4.1.3.18
   H(+) + 2 pyruvate <=> CO(2) + 2-acetyllactate  (intracellular)
   Genes: Y1U_C0958 or Y1U_C1757 or Y1U_C1758

19. 2-Acetolactate methylmutase, EC 1.1.1.86, 5.4.99.3
   3-hydroxy-3-methyl-2-oxobutanoate <=> 2-acetyllactate  (intracellular)
   Genes: Y1U_C1756

20. R01652, EC 1.1.1.85
   H(+) + (2S)-2-isopropyl-3-oxosuccinate(2-) <=> CO(2) + 4-methyl-2-oxopentanoate  (intracellular)
   Genes: Y1U_C1105

21. L-Valine:NAD+ oxidoreductase(deaminating), EC 1.4.1.23, 1.4.1.9
   H(+) + NADH(2-) + NH4(+) + 3-methyl-2-oxobutanoate <=> L-valine zwitterion + H2O + NAD(+)  (intracellular)
   Genes: Y1U_C0567 or Y1U_C1530

22. L-Isoleucine:NAD+ oxidoreductase(deaminating), EC 1.4.1.9
   H2O + L-isoleucine zwitterion + NAD(+) <=> H(+) + NADH(2-) + NH4(+) + (S)-3-methyl-2-oxovalerate  (intracellular)
   Genes: Y1U_C0567

23. L-threonine ammonia-lyase (2-oxobutanoate-forming), EC 4.3.1.19
   NH4(+) + 2-oxobutanoate <=> L-threonine zwitterion  (intracellular)
   Genes: Y1U_C0140

24. (R)-2-Methylmalate hydro-lyase, EC 4.2.1.35
   H2O + citraconate(2-) <=> D-citramalate(2-)  (intracellular)
   Genes: Y1U_C1103 or Y1U_C1104